P3_C10 (Mvgnu/glyclact): Nitrogen metabolism
Organism: an organism or community that the file does not name
13 reactions and 6 genes.
The model file names no subsystems; reactions are grouped by the subsystem or pathway that their identifiers have in BiGG, VMH, KEGG or MetaCyc, so a group may be only a fragment of its pathway.

- Allantoin + H2O -> Allantoate + H+ in the cytosol. Allantoinase (EC 3.5.2.5), no gene assigned.
- Allantoate + H2O + 2 H+ -> CO2 + Ammonium + S-ureidoglycine in the cytosol. Allantoate amidinohydrolase, encoded by DEICAJGL_02645.
- H2O + S-ureidoglycine -> Ammonium + (-)-Ureidoglycolate in the cytosol. Ureidoglycine aminohydrolase, no gene assigned.
- H2O + 2 H+ + (-)-Ureidoglycolate -> CO2 + Glyoxylate + 2 Ammonium in the cytosol. Ureidoglycolate hydrolase (EC 3.5.1.116, 3.5.3.19), no gene assigned.
- Anthranilate + Nicotinamide adenine dinucleotide - reduced + O2 + 2 H+ -> Catechol + CO2 + Nicotinamide adenine dinucleotide + Ammonia in the cytosol. ANDO1, no gene assigned.
- ATP + CO2 + Ammonium <-> ADP + Carbamoyl phosphate + 2 H+ in the cytosol. Carbamate kinase (EC 2.7.2.2), encoded by DEICAJGL_02826.
- H+ + Nicotinamide adenine dinucleotide - reduced + 2 Nitric oxide -> H2O + Nitrous oxide + Nicotinamide adenine dinucleotide in the cytosol. NADH:flavorubredoxin oxidoreductase (EC 1.7.1.14), no gene assigned.
- H+ + Nitrous oxide + Nicotinamide adenine dinucleotide - reduced -> H2O + Nitrogen + Nicotinamide adenine dinucleotide in the cytosol. Nitrous oxide reductase (nadh) (EC 1.7.99.6), encoded by DEICAJGL_03587.
- Menaquinol 8 [cytosol] + Nitrate [periplasm] -> H2O [periplasm] + Menaquinone 8 [cytosol] + Nitrite [periplasm]. Nitrate reductase (Menaquinol-8) (periplasm) (EC 1.7.99.4), no gene assigned.
- Nicotinamide adenine dinucleotide - reduced + 2 Nitric oxide + 2 O2 -> H+ + Nicotinamide adenine dinucleotide + 2 Nitrate in the cytosol. Nitric oxide dioxygenase (EC 1.14.12.17), encoded by DEICAJGL_02549.
- Nicotinamide adenine dinucleotide phosphate - reduced + 2 Nitric oxide + 2 O2 -> H+ + Nicotinamide adenine dinucleotide phosphate + 2 Nitrate in the cytosol. Nitric oxide dioxygenase (EC 1.14.12.17), encoded by DEICAJGL_02549.
- ATP + Bicarbonate + Urea <-> ADP + Allophanate + H+ + Phosphate in the cytosol. Urea carboxylase (EC 6.3.4.6), encoded by DEICAJGL_01183.
- Allophanate + H2O + 3 H+ -> 2 CO2 + 2 Ammonium in the cytosol. Allophanate hydrolase (EC 3.5.1.54), encoded by DEICAJGL_01183 and DEICAJGL_01184.

Genes: DEICAJGL_02645, DEICAJGL_01183, DEICAJGL_01184, DEICAJGL_02826, DEICAJGL_03587, DEICAJGL_02549